Transport in an organism or community that the file does not name
Subsystem of TorientalisShintoku (maureencarey/paradigm), a genome-scale metabolic model of an organism or community that the file does not name. It holds 108 reactions and 30 genes.
The model file names no subsystems; reactions are grouped by the subsystem or pathway that their identifiers have in BiGG, VMH, KEGG or MetaCyc, so a group may be only a fragment of its pathway.

- ATP [cytosol] + L-Carnitine [extracellular space] + H2O [cytosol] => ADP [cytosol] + L-Carnitine [cytosol] + H+ [cytosol] + Phosphate [cytosol]. L-carnitine transport via ABC system, encoded by TOT_020000385-t26_1-p1.
- D-Galactose [extracellular space] + H+ [extracellular space] => D-Galactose [cytosol] + H+ [cytosol]. D galactose transport in via proton symport, encoded by TOT_010001014-t26_1-p1.
- ATP [cytosol] + Copper [cytosol] + H2O [cytosol] => ADP [cytosol] + Copper [extracellular space] + H+ [cytosol] + Phosphate [cytosol]. Copper export via ATPase (EC 3.6.3.4), encoded by TOT_010000866-t26_1-p1.
- ATP [cytosol] + H2O [cytosol] + Spermidine [extracellular space] => ADP [cytosol] + H+ [cytosol] + Phosphate [cytosol] + Spermidine [cytosol]. Spermidine transport via ABC system (EC 3.6.3.31), encoded by TOT_020000655-t26_1-p1.
- ATP [cytosol] + Iron (Fe3+) [extracellular space] + H2O [cytosol] => ADP [cytosol] + Iron (Fe3+) [cytosol] + H+ [cytosol] + Phosphate [cytosol]. Iron (III) transport via ABC system (EC 3.6.3.30), encoded by TOT_010000232-t26_1-p1 or TOT_020000656-t26_1-p1 or TOT_040000017-t26_1-p1 or TOT_040000082-t26_1-p1.
- ATP [cytosol] + H2O [cytosol] + Putrescine [extracellular space] => ADP [cytosol] + H+ [cytosol] + Phosphate [cytosol] + Putrescine [cytosol]. Putrescine transport via ABC system (EC 3.6.3.31), encoded by TOT_020000655-t26_1-p1.
- ATP [cytosol] + H2O [cytosol] + Potassium [extracellular space] + Sodium [cytosol] => ADP [cytosol] + H+ [cytosol] + Potassium [cytosol] + Sodium [extracellular space] + Phosphate [cytosol]. Na+/K+ Exchanging ATPase (EC 3.6.3.9), encoded by TOT_020000512-t26_1-p1.
- ATP [cytosol] + H2O [cytosol] + Myo-Inositol [extracellular space] => ADP [cytosol] + H+ [cytosol] + Myo-Inositol [cytosol] + Phosphate [cytosol]. Inositol transport in via ABC transport, encoded by TOT_040000082-t26_1-p1.
- ATP [cytosol] + Calcium [cytosol] + H2O [cytosol] => ADP [cytosol] + Calcium [extracellular space] + H+ [cytosol] + Phosphate [cytosol]. Calcium efflux  via ABC system (EC 3.6.3.8), encoded by TOT_020000512-t26_1-p1.
- ATP [cytosol] + Cob II alamin C62H88CoN13O14P [extracellular space] + H2O [cytosol] => ADP [cytosol] + Cob II alamin C62H88CoN13O14P [cytosol] + H+ [cytosol] + Phosphate [cytosol]. Cobalamin uptake in via ABC transport, encoded by TOT_030000644-t26_1-p1.
- ATP [cytosol] + Ferrichrome C24H38FeN9O11 [extracellular space] + H2O [cytosol] => ADP [cytosol] + Ferrichrome C24H38FeN9O11 [cytosol] + H+ [cytosol] + Phosphate [cytosol]. Ferrichrome transport via ABC system, encoded by TOT_030000681-t26_1-p1.
- ATP [cytosol] + Choline [extracellular space] + H2O [cytosol] => ADP [cytosol] + Choline [cytosol] + H+ [cytosol] + Phosphate [cytosol]. Choline transport via ABC system, encoded by TOT_020000385-t26_1-p1.
- ATP [cytosol] + H2O [cytosol] + L-Proline [extracellular space] => ADP [cytosol] + H+ [cytosol] + Phosphate [cytosol] + L-Proline [cytosol]. L-proline transport via ABC system, encoded by TOT_020000385-t26_1-p1.
- ATP [cytosol] + H2O [cytosol] + Zinc [extracellular space] => ADP [cytosol] + H+ [cytosol] + Phosphate [cytosol] + Zinc [cytosol]. Zinc transport via ABC system (EC 3.6.3.5), encoded by TOT_040000082-t26_1-p1.
- ATP [cytosol] + 2 Citrate [extracellular space] + Iron (Fe3+) [extracellular space] + H2O [cytosol] => ADP [cytosol] + 2 Citrate [cytosol] + Iron (Fe3+) [cytosol] + H+ [cytosol] + Phosphate [cytosol]. Iron  III  dicitrate transport via ABC system, encoded by TOT_040000082-t26_1-p1.
- ATP [cytosol] + Fe2+ [extracellular space] + H2O [cytosol] => ADP [cytosol] + Fe2+ [cytosol] + H+ [cytosol] + Phosphate [cytosol]. Iron (II) transport via ABC system, encoded by TOT_010000232-t26_1-p1 or TOT_010000258-t26_1-p1.
- ATP [cytosol] + Glycine betaine [extracellular space] + H2O [cytosol] => ADP [cytosol] + Glycine betaine [cytosol] + H+ [cytosol] + Phosphate [cytosol]. Glycine betaine transport via ABC system, encoded by TOT_020000385-t26_1-p1.
- ATP [cytosol] + H2O [cytosol] + Magnesium [extracellular space] => ADP [cytosol] + H+ [cytosol] + Magnesium [cytosol] + Phosphate [cytosol]. Magnesium transport via ABC system (EC 3.6.3.2), encoded by TOT_010001279-t26_1-p1.
- ATP [cytosol] + H2O [cytosol] + Manganese [extracellular space] => ADP [cytosol] + H+ [cytosol] + Manganese [cytosol] + Phosphate [cytosol]. Manganese transport via ABC system (EC 3.6.3.35), encoded by TOT_040000082-t26_1-p1.
- ATP [cytosol] + H2O [cytosol] + H+ [cytosol] => ADP [cytosol] + 2 H+ [extracellular space] + Phosphate [cytosol]. H+-exporting ATPase (EC 3.6.3.6), encoded by (TOT_010000348-t26_1-p1 and TOT_010001222-t26_1-p1 and TOT_030000258-t26_1-p1) or TOT_010000866-t26_1-p1 or TOT_030000258-t26_1-p1.
- ATP [cytosol] + H2O [cytosol] + L-Isoleucine [extracellular space] => ADP [cytosol] + H+ [cytosol] + L-Isoleucine [cytosol] + Phosphate [cytosol]. L-isoleucine transport via ABC system, no gene assigned.
- ADP [cytosol] + 3 H+ [extracellular space] + Phosphate [cytosol] => ATP [cytosol] + H2O [cytosol] + 2 H+ [cytosol]. ATP synthase three protons for one ATP, no gene assigned.
- ATP [cytosol] + H2O [cytosol] + L-Leucine [extracellular space] => ADP [cytosol] + H+ [cytosol] + L-Leucine [cytosol] + Phosphate [cytosol]. L-leucine transport via ABC system, no gene assigned.
- ATP [cytosol] + H2O [cytosol] + Nickel [extracellular space] => ADP [cytosol] + H+ [cytosol] + Nickel [cytosol] + Phosphate [cytosol]. Nickel transport via ABC system (EC 3.6.3.24), no gene assigned.
- L-Alanine [extracellular space] + ATP [cytosol] + H2O [cytosol] => ADP [cytosol] + L-Alanine [cytosol] + H+ [cytosol] + Phosphate [cytosol]. L-alanine transport via ABC system, no gene assigned.
- 3 Sodium [extracellular space] + Phosphate [extracellular space] => 3 Sodium [cytosol] + Phosphate [cytosol]. Phosphate transport in/out via three Na+ symporter, no gene assigned.
- H2O [cytosol] + Diphosphate [cytosol] => H+ [extracellular space] + 2 Phosphate [cytosol]. Pyrophosphate energized proton pump (EC 3.6.1.1), no gene assigned.
- L-Arabinose [extracellular space] + H+ [extracellular space] => L-Arabinose [cytosol] + H+ [cytosol]. L-arabinose transport via proton symport, no gene assigned.
- H+ [extracellular space] + D-Xylose [extracellular space] => H+ [cytosol] + D-Xylose [cytosol]. D-xylose transport in via proton symport, no gene assigned.
- L-Arabinose [extracellular space] + ATP [cytosol] + H2O [cytosol] => ADP [cytosol] + L-Arabinose [cytosol] + H+ [cytosol] + Phosphate [cytosol]. L-arabinose transport via ABC system (EC 3.6.3.17), no gene assigned.
- ATP [cytosol] + H2O [cytosol] + Sulfate [extracellular space] => ADP [cytosol] + H+ [cytosol] + Phosphate [cytosol] + Sulfate [cytosol]. Sulfate transport via ABC system (EC 3.6.3.25), no gene assigned.
- ATP [cytosol] + Co2+ [extracellular space] + H2O [cytosol] => ADP [cytosol] + Co2+ [cytosol] + H+ [cytosol] + Phosphate [cytosol]. Cobalt transport via ABC system, no gene assigned.
- ATP [cytosol] + H2O [cytosol] + L-Valine [extracellular space] => ADP [cytosol] + H+ [cytosol] + Phosphate [cytosol] + L-Valine [cytosol]. L-valine transport via ABC system, no gene assigned.
- ATP [cytosol] + H2O [cytosol] + Protoheme C34H30FeN4O4 [extracellular space] => ADP [cytosol] + H+ [cytosol] + Protoheme C34H30FeN4O4 [cytosol] + Phosphate [cytosol]. Heme transport via ABC system (EC 3.6.3.41), no gene assigned.
- ATP [cytosol] + H2O [cytosol] + Molybdate [extracellular space] => ADP [cytosol] + H+ [cytosol] + Molybdate [cytosol] + Phosphate [cytosol]. Molybdate transport via ABC system (EC 3.6.3.29), no gene assigned.
- ATP [cytosol] + H2O [cytosol] + Phosphatidylglycerol (ditetradec-7-enoyl, n-C14:1) [cytosol] => ADP [cytosol] + H+ [cytosol] + Phosphatidylglycerol (ditetradec-7-enoyl, n-C14:1) [extracellular space] + Phosphate [cytosol]. Phosphatidylglycerol transport via ABC system (n-C14:1, periplasm), encoded by TOT_010000232-t26_1-p1 or TOT_020000328-t26_1-p1 or TOT_020000446-t26_1-p1 or TOT_020001085-t26_1-p1.
- ATP [cytosol] + H2O [cytosol] + Phosphatidylglycerol (dioctadecanoyl, n-C18:0) [cytosol] => ADP [cytosol] + H+ [cytosol] + Phosphatidylglycerol (dioctadecanoyl, n-C18:0) [extracellular space] + Phosphate [cytosol]. Phosphatidylglycerol transport via ABC system (n-C18:0, periplasm), encoded by TOT_010000232-t26_1-p1 or TOT_020000328-t26_1-p1 or TOT_020000446-t26_1-p1 or TOT_020001085-t26_1-p1.
- ATP [cytosol] + H2O [cytosol] + Phosphatidylglycerophosphate (ditetradecanoyl, n-C14:0) [cytosol] => ADP [cytosol] + H+ [cytosol] + Phosphatidylglycerophosphate (ditetradecanoyl, n-C14:0) [extracellular space] + Phosphate [cytosol]. Phosphatidylglycerophosphate transport via ABC system (n-C14:0, periplasm), encoded by TOT_010000232-t26_1-p1 or TOT_020000328-t26_1-p1 or TOT_020000446-t26_1-p1 or TOT_020001085-t26_1-p1.
- 4-Amino-4-deoxy-L-arabinose modified core oligosaccharide lipid A [extracellular space] + ATP [cytosol] + H2O [cytosol] => 4-Amino-4-deoxy-L-arabinose modified core oligosaccharide lipid A [cytosol] + ADP [cytosol] + H+ [cytosol] + Phosphate [cytosol]. Arabinose modified core oligosaccharide lipid A transport via ABC system (periplasm to extracellular), encoded by TOT_010000104-t26_1-p1.
- ATP [cytosol] + CoA [cytosol] + Decanoate (n-C10:0) [extracellular space] + H+ [extracellular space] => AMP [cytosol] + Decanoyl-CoA (n-C10:0CoA) [cytosol] + H+ [cytosol] + Diphosphate [cytosol]. Fatty-acid-CoA ligase (decanoate transport via vectoral Co-A coupling), encoded by TOT_010000488-t26_1-p1 or TOT_010001210-t26_1-p1 or TOT_020000093-t26_1-p1.
- ATP [cytosol] + CoA [cytosol] + H+ [extracellular space] + Hexadecenoate (n-C16:1) [extracellular space] => AMP [cytosol] + H+ [cytosol] + Hexadecenoyl-CoA (n-C16:1CoA) [cytosol] + Diphosphate [cytosol]. Fatty-acid-CoA ligase (hexadecenoate transport via vectoral Co-A coupling), encoded by TOT_010000488-t26_1-p1 or TOT_010001210-t26_1-p1 or TOT_020000093-t26_1-p1.
- ATP [cytosol] + CoA [cytosol] + H+ [extracellular space] + Octadecanoate (n-C18:0) [extracellular space] => AMP [cytosol] + H+ [cytosol] + Diphosphate [cytosol] + Stearoyl-CoA (n-C18:0CoA) [cytosol]. Fatty-acid-CoA ligase (octadecanoate transport via vectoral Co-A coupling), encoded by TOT_010000488-t26_1-p1 or TOT_010001210-t26_1-p1 or TOT_020000093-t26_1-p1.
- D-Allose [extracellular space] + ATP [cytosol] + H2O [cytosol] => ADP [cytosol] + D-Allose [cytosol] + H+ [cytosol] + Phosphate [cytosol]. D-allose transport via ABC system (periplasm), encoded by TOT_040000082-t26_1-p1.
- Protein disulfide isomerase II (oxidized) [extracellular space] + Fused thiol:disulfide interchange protein (reduced) [cytosol] => Protein disulfide isomerase II (reduced) [extracellular space] + Fused thiol:disulfide interchange protein (oxidized) [cytosol]. Thiol:disulfide reductase (DsbC), encoded by TOT_030000432-t26_1-p1.
- Fused thiol:disulfide interchange protein (reduced) [cytosol] + Periplasmic disulfide isomerase/thiol-disulphide oxidase (oxidized) [extracellular space] => Fused thiol:disulfide interchange protein (oxidized) [cytosol] + Periplasmic disulfide isomerase/thiol-disulphide oxidase (reduced) [extracellular space]. Thiol:disulfide reductase (DsbG), encoded by TOT_030000432-t26_1-p1.
- ATP [cytosol] + H2O [cytosol] + 1,2-ditetradecanoyl-sn-glycerol 3-phosphate [cytosol] => ADP [cytosol] + H+ [cytosol] + 1,2-ditetradecanoyl-sn-glycerol 3-phosphate [extracellular space] + Phosphate [cytosol]. Phosphatidate transport via ABC system (n-C14:0, periplasm), encoded by TOT_010000232-t26_1-p1 or TOT_020000328-t26_1-p1 or TOT_020000446-t26_1-p1 or TOT_020001085-t26_1-p1.
- ATP [cytosol] + H2O [cytosol] + 1,2-dihexadecanoyl-sn-glycerol 3-phosphate [cytosol] => ADP [cytosol] + H+ [cytosol] + 1,2-dihexadecanoyl-sn-glycerol 3-phosphate [extracellular space] + Phosphate [cytosol]. Phosphatidate transport via ABC system (n-C16:0, periplasm), encoded by TOT_010000232-t26_1-p1 or TOT_020000328-t26_1-p1 or TOT_020000446-t26_1-p1 or TOT_020001085-t26_1-p1.
- ATP [cytosol] + H2O [cytosol] + Phosphatidylethanolamine (ditetradecanoyl, n-C14:0) [cytosol] => ADP [cytosol] + H+ [cytosol] + Phosphatidylethanolamine (ditetradecanoyl, n-C14:0) [extracellular space] + Phosphate [cytosol]. Phosphatidylethanolamine transport via ABC system (n-C14:0, periplasm), encoded by TOT_010000232-t26_1-p1 or TOT_020000328-t26_1-p1 or TOT_020000446-t26_1-p1 or TOT_020001085-t26_1-p1.
- ATP [cytosol] + H2O [cytosol] + Tungstate [extracellular space] => ADP [cytosol] + H+ [cytosol] + Phosphate [cytosol] + Tungstate [cytosol]. Tungstate transport via ABC system (periplasm), encoded by TOT_010001326-t26_1-p1.
- ATP [cytosol] + H2O [cytosol] + Phosphatidylglycerol (dihexadecanoyl, n-C16:0) [cytosol] => ADP [cytosol] + H+ [cytosol] + Phosphatidylglycerol (dihexadecanoyl, n-C16:0) [extracellular space] + Phosphate [cytosol]. Phosphatidylglycerol transport via ABC system (n-C16:0, periplasm), encoded by TOT_010000232-t26_1-p1 or TOT_020000328-t26_1-p1 or TOT_020000446-t26_1-p1 or TOT_020001085-t26_1-p1.
- ATP [cytosol] + H2O [cytosol] + (O16 antigen)x4 core oligosaccharide lipid A [extracellular space] => ADP [cytosol] + H+ [cytosol] + (O16 antigen)x4 core oligosaccharide lipid A [cytosol] + Phosphate [cytosol]. O16 antigen (x4) core oligosaccharide lipid A transport via ABC system (periplasm to extracellular), encoded by TOT_010000104-t26_1-p1.
- ATP [cytosol] + H2O [cytosol] + Phosphatidylglycerophosphate (didodecanoyl, n-C12:0) [cytosol] => ADP [cytosol] + H+ [cytosol] + Phosphatidylglycerophosphate (didodecanoyl, n-C12:0) [extracellular space] + Phosphate [cytosol]. Phosphatidylglycerophosphate transport via ABC system (n-C12:0, periplasm), encoded by TOT_010000232-t26_1-p1 or TOT_020000328-t26_1-p1 or TOT_020000446-t26_1-p1 or TOT_020001085-t26_1-p1.
- ATP [cytosol] + H2O [cytosol] + Phosphatidylglycerophosphate (ditetradec-7-enoyl, n-C14:1) [cytosol] => ADP [cytosol] + H+ [cytosol] + Phosphatidylglycerophosphate (ditetradec-7-enoyl, n-C14:1) [extracellular space] + Phosphate [cytosol]. Phosphatidylglycerophosphate transport via ABC system (n-C14:1, periplasm), encoded by TOT_010000232-t26_1-p1 or TOT_020000328-t26_1-p1 or TOT_020000446-t26_1-p1 or TOT_020001085-t26_1-p1.
- ATP [cytosol] + Core oligosaccharide lipid A diphosphate [extracellular space] + H2O [cytosol] => ADP [cytosol] + Core oligosaccharide lipid A diphosphate [cytosol] + H+ [cytosol] + Phosphate [cytosol]. Core oligosaccharide lipid A diphosphate transport via ABC system (periplasm to extracellular), encoded by TOT_010000104-t26_1-p1.
- ATP [cytosol] + H2O [cytosol] + 1,2-dihexadec-9-enoyl-sn-glycerol 3-phosphate [cytosol] => ADP [cytosol] + H+ [cytosol] + 1,2-dihexadec-9-enoyl-sn-glycerol 3-phosphate [extracellular space] + Phosphate [cytosol]. Phosphatidate transport via ABC system (n-C16:1, periplasm), encoded by TOT_010000232-t26_1-p1 or TOT_020000328-t26_1-p1 or TOT_020000446-t26_1-p1 or TOT_020001085-t26_1-p1.
- ATP [cytosol] + Phosphoethanolamine KDO(2)-lipid (A) [extracellular space] + H2O [cytosol] => ADP [cytosol] + Phosphoethanolamine KDO(2)-lipid (A) [cytosol] + H+ [cytosol] + Phosphate [cytosol]. Phosphoethanolamine lipid A transport via ABC system (periplasm to extracellular), encoded by TOT_010000104-t26_1-p1.
- ATP [cytosol] + H2O [cytosol] + 1,2-dioctadecanoyl-sn-glycerol 3-phosphate [cytosol] => ADP [cytosol] + H+ [cytosol] + 1,2-dioctadecanoyl-sn-glycerol 3-phosphate [extracellular space] + Phosphate [cytosol]. Phosphatidate transport via ABC system (n-C18:0, periplasm), encoded by TOT_010000232-t26_1-p1 or TOT_020000328-t26_1-p1 or TOT_020000446-t26_1-p1 or TOT_020001085-t26_1-p1.
- ATP [cytosol] + H2O [cytosol] + 1,2-dioctadec-11-enoyl-sn-glycerol 3-phosphate [cytosol] => ADP [cytosol] + H+ [cytosol] + 1,2-dioctadec-11-enoyl-sn-glycerol 3-phosphate [extracellular space] + Phosphate [cytosol]. Phosphatidate transport via ABC system (n-C18:1, periplasm), encoded by TOT_010000232-t26_1-p1 or TOT_020000328-t26_1-p1 or TOT_020000446-t26_1-p1 or TOT_020001085-t26_1-p1.
- ATP [cytosol] + CoA [cytosol] + H+ [extracellular space] + Tetradecanoate (n-C14:0) [extracellular space] => AMP [cytosol] + H+ [cytosol] + Diphosphate [cytosol] + Tetradecanoyl-CoA (n-C14:0CoA) [cytosol]. Fatty-acid-CoA ligase (tetradecanoate transport via vectoral Co-A coupling), encoded by TOT_010000488-t26_1-p1 or TOT_010001210-t26_1-p1 or TOT_020000093-t26_1-p1.
- ATP [cytosol] + H2O [cytosol] + Phosphatidylethanolamine (ditetradec-7-enoyl, n-C14:1) [cytosol] => ADP [cytosol] + H+ [cytosol] + Phosphatidylethanolamine (ditetradec-7-enoyl, n-C14:1) [extracellular space] + Phosphate [cytosol]. Phosphatidylethanolamine transport via ABC system (n-C14:1, periplasm), encoded by TOT_010000232-t26_1-p1 or TOT_020000328-t26_1-p1 or TOT_020000446-t26_1-p1 or TOT_020001085-t26_1-p1.
- ATP [cytosol] + CoA [cytosol] + H+ [extracellular space] + Tetradecenoate (n-C14:1) [extracellular space] => AMP [cytosol] + H+ [cytosol] + Diphosphate [cytosol] + Tetradecenoyl-CoA (n-C14:1CoA) [cytosol]. Fatty-acid-CoA ligase (tetradecenoate transport via vectoral Co-A coupling), encoded by TOT_010000488-t26_1-p1 or TOT_010001210-t26_1-p1 or TOT_020000093-t26_1-p1.
- ATP [cytosol] + CoA [cytosol] + H+ [extracellular space] + Hexadecanoate (n-C16:0) [extracellular space] => AMP [cytosol] + H+ [cytosol] + Palmitoyl-CoA (n-C16:0CoA) [cytosol] + Diphosphate [cytosol]. Fatty-acid-CoA ligase (hexadecanoate transport via vectoral Co-A coupling), encoded by TOT_010000488-t26_1-p1 or TOT_010001210-t26_1-p1 or TOT_020000093-t26_1-p1.
- ATP [cytosol] + CoA [cytosol] + H+ [extracellular space] + Octadecenoate (n-C18:1) [extracellular space] => AMP [cytosol] + H+ [cytosol] + Octadecenoyl-CoA (n-C18:1CoA) [cytosol] + Diphosphate [cytosol]. Fatty-acid-CoA ligase (octadecenoate transport via vectoral Co-A coupling), encoded by TOT_010000488-t26_1-p1 or TOT_010001210-t26_1-p1 or TOT_020000093-t26_1-p1.
- ATP [cytosol] + H2O [cytosol] + Phosphatidylglycerol (dihexadec-9-enoyl, n-C16:1) [cytosol] => ADP [cytosol] + H+ [cytosol] + Phosphatidylglycerol (dihexadec-9-enoyl, n-C16:1) [extracellular space] + Phosphate [cytosol]. Phosphatidylglycerol transport via ABC system (n-C16:1, periplasm), encoded by TOT_010000232-t26_1-p1 or TOT_020000328-t26_1-p1 or TOT_020000446-t26_1-p1 or TOT_020001085-t26_1-p1.
- ATP [cytosol] + CoA [cytosol] + H+ [extracellular space] + Hexanoate (n-C6:0) [extracellular space] => AMP [cytosol] + H+ [cytosol] + Hexanoyl-CoA (n-C6:0CoA) [cytosol] + Diphosphate [cytosol]. Fatty-acid-CoA ligase (hexanoate transport via vectoral Co-A coupling), encoded by TOT_010000488-t26_1-p1 or TOT_010001210-t26_1-p1 or TOT_020000093-t26_1-p1.
- ATP [cytosol] + H2O [cytosol] + Phosphatidylethanolamine (didodecanoyl, n-C12:0) [cytosol] => ADP [cytosol] + H+ [cytosol] + Phosphatidylethanolamine (didodecanoyl, n-C12:0) [extracellular space] + Phosphate [cytosol]. Phosphatidylethanolamine transport via ABC system (n-C12:0, periplasm), encoded by TOT_010000232-t26_1-p1 or TOT_020000328-t26_1-p1 or TOT_020000446-t26_1-p1 or TOT_020001085-t26_1-p1.
- ATP [cytosol] + H2O [cytosol] + Phosphatidylglycerophosphate (dihexadecanoyl, n-C16:0) [cytosol] => ADP [cytosol] + H+ [cytosol] + Phosphatidylglycerophosphate (dihexadecanoyl, n-C16:0) [extracellular space] + Phosphate [cytosol]. Phosphatidylglycerophosphate transport via ABC system (n-C16:0, periplasm), encoded by TOT_010000232-t26_1-p1 or TOT_020000328-t26_1-p1 or TOT_020000446-t26_1-p1 or TOT_020001085-t26_1-p1.
- ATP [cytosol] + H2O [cytosol] + Phosphatidylethanolamine (dioctadecanoyl, n-C18:0) [cytosol] => ADP [cytosol] + H+ [cytosol] + Phosphatidylethanolamine (dioctadecanoyl, n-C18:0) [extracellular space] + Phosphate [cytosol]. Phosphatidylethanolamine transport via ABC system (n-C18:0, periplasm), encoded by TOT_010000232-t26_1-p1 or TOT_020000328-t26_1-p1 or TOT_020000446-t26_1-p1 or TOT_020001085-t26_1-p1.
- ATP [cytosol] + H2O [cytosol] + Phosphatidylglycerophosphate (dioctadec-11-enoyl, n-C18:1) [cytosol] => ADP [cytosol] + H+ [cytosol] + Phosphatidylglycerophosphate (dioctadec-11-enoyl, n-C18:1) [extracellular space] + Phosphate [cytosol]. Phosphatidylglycerophosphate transport via ABC system (n-C18:1, periplasm), encoded by TOT_010000232-t26_1-p1 or TOT_020000328-t26_1-p1 or TOT_020000446-t26_1-p1 or TOT_020001085-t26_1-p1.
- ATP [cytosol] + H2O [cytosol] + Phosphatidylethanolamine (dioctadec-11-enoyl, n-C18:1) [cytosol] => ADP [cytosol] + H+ [cytosol] + Phosphatidylethanolamine (dioctadec-11-enoyl, n-C18:1) [extracellular space] + Phosphate [cytosol]. Phosphatidylethanolamine transport via ABC system (n-C18:1, periplasm), encoded by TOT_010000232-t26_1-p1 or TOT_020000328-t26_1-p1 or TOT_020000446-t26_1-p1 or TOT_020001085-t26_1-p1.
- 2 Ferrocytochrome c6 [extracellular space] + 4 H+ [cytosol] + 0.5 O2 [extracellular space] => 2 Ferricytochrome c6 [extracellular space] + H2O [extracellular space] + 2 H+ [extracellular space]. Cytochrome c oxidase, synechocystis (2 protons), encoded by TOT_060000001-t26_1-p1.
- ATP [cytosol] + (enterobacterial common antigen)x4 core oligosaccharide lipid A [extracellular space] + H2O [cytosol] => ADP [cytosol] + (enterobacterial common antigen)x4 core oligosaccharide lipid A [cytosol] + H+ [cytosol] + Phosphate [cytosol]. Enterobacterial common antigen (x4) core oligosaccharide lipid A transport via ABC system (periplasm to extracellular), encoded by TOT_010000104-t26_1-p1.
- ATP [cytosol] + H2O [cytosol] + Urea [extracellular space] => ADP [cytosol] + H+ [cytosol] + Phosphate [cytosol] + Urea [cytosol]. Urea transport via ABC system (periplasm), encoded by TOT_010000104-t26_1-p1 and TOT_020000385-t26_1-p1.
- 2 Ferricytochrome c [cytosol] + 2 H+ [cytosol] + Ubiquinol-8 [cytosol] => 2 Ferrocytochrome c C42H53FeN8O6S2 [cytosol] + 2 H+ [extracellular space] + Ubiquinone-8 [cytosol]. CYO1 KT, encoded by TOT_040000027-t26_1-p1.
- 2 Ferricytochrome c [cytosol] + H+ [cytosol] + Menaquinol 8 [cytosol] => 2 Ferrocytochrome C [cytosol] + 3 H+ [extracellular space] + Menaquinone 8 [cytosol]. Menaquinone cytochrome oxidoreductase (periplasmic) 3 proton translocated / 2e-, encoded by TOT_040000027-t26_1-p1.
- Iron (Fe3+) [extracellular space] + GTP [cytosol] + H2O [cytosol] => Iron (Fe3+) [cytosol] + GDP [cytosol] + H+ [cytosol] + Phosphate [cytosol]. Iron (III) transport via ABC system (GTP) (periplasm), encoded by TOT_030000298-t26_1-p1.
- ATP [cytosol] + CoA [cytosol] + Dodecanoate (n-C12:0) [extracellular space] + H+ [extracellular space] => AMP [cytosol] + Dodecanoyl-CoA (n-C12:0CoA) [cytosol] + H+ [cytosol] + Diphosphate [cytosol]. Fatty-acid-CoA ligase (dodecanoate transport via vectoral Co-A coupling), encoded by TOT_010000488-t26_1-p1 or TOT_010001210-t26_1-p1 or TOT_020000093-t26_1-p1.
- ATP [cytosol] + H2O [cytosol] + 1,2-ditetradec-7-enoyl-sn-glycerol 3-phosphate [cytosol] => ADP [cytosol] + H+ [cytosol] + 1,2-ditetradec-7-enoyl-sn-glycerol 3-phosphate [extracellular space] + Phosphate [cytosol]. Phosphatidate transport via ABC system (n-C14:1, periplasm), encoded by TOT_010000232-t26_1-p1 or TOT_020000328-t26_1-p1 or TOT_020000446-t26_1-p1 or TOT_020001085-t26_1-p1.
- ATP [cytosol] + CoA [cytosol] + H+ [extracellular space] + Octanoate (n-C8:0) [extracellular space] => AMP [cytosol] + H+ [cytosol] + Octanoyl-CoA (n-C8:0CoA) [cytosol] + Diphosphate [cytosol]. Fatty-acid-CoA ligase (octanoate transport via vectoral Co-A coupling), encoded by TOT_010000488-t26_1-p1 or TOT_010001210-t26_1-p1 or TOT_020000093-t26_1-p1.
- ATP [cytosol] + H2O [cytosol] + Heptosyl-glucosyl-heptosyl-heptosyl-kdo2-lipidA [cytosol] => ADP [cytosol] + H+ [cytosol] + Heptosyl-glucosyl-heptosyl-heptosyl-kdo2-lipidA [extracellular space] + Phosphate [cytosol]. Geobacter metallireucens modelified lipid A transport via ABC system (periplasm), encoded by TOT_020000446-t26_1-p1.
- ATP [cytosol] + H2O [cytosol] + Heptosyl-glucosyl-heptosyl-heptosyl-kdo2-lipidA (glucosediamine) [cytosol] => ADP [cytosol] + H+ [cytosol] + Heptosyl-glucosyl-heptosyl-heptosyl-kdo2-lipidA (glucosediamine) [extracellular space] + Phosphate [cytosol]. Geobacter metallireucens modelified lipid A transport via ABC system (periplasm), encoded by TOT_020000446-t26_1-p1.
- ATP [cytosol] + Enterochelin [cytosol] + H2O [cytosol] => ADP [cytosol] + Enterochelin [extracellular space] + H+ [cytosol] + Phosphate [cytosol]. Enterochelin transport2 via ABC system periplasm, encoded by TOT_010000232-t26_1-p1 or TOT_040000022-t26_1-p1.
- ATP [cytosol] + H2O [cytosol] + 1,2-didodecanoyl-sn-glycerol 3-phosphate [cytosol] => ADP [cytosol] + H+ [cytosol] + 1,2-didodecanoyl-sn-glycerol 3-phosphate [extracellular space] + Phosphate [cytosol]. Phosphatidate transport via ABC system (n-C12:0, periplasm), encoded by TOT_010000232-t26_1-p1 or TOT_020000328-t26_1-p1 or TOT_020000446-t26_1-p1 or TOT_020001085-t26_1-p1.
- ATP [cytosol] + H2O [cytosol] + Phosphatidylethanolamine (dihexadecanoyl, n-C16:0) [cytosol] => ADP [cytosol] + H+ [cytosol] + Phosphatidylethanolamine (dihexadecanoyl, n-C16:0) [extracellular space] + Phosphate [cytosol]. Phosphatidylethanolamine transport via ABC system (n-C16:0, periplasm), encoded by TOT_010000232-t26_1-p1 or TOT_020000328-t26_1-p1 or TOT_020000446-t26_1-p1 or TOT_020001085-t26_1-p1.
- ATP [cytosol] + H2O [cytosol] + Phosphatidylethanolamine (dihexadec-9enoyl, n-C16:1) [cytosol] => ADP [cytosol] + H+ [cytosol] + Phosphatidylethanolamine (dihexadec-9enoyl, n-C16:1) [extracellular space] + Phosphate [cytosol]. Phosphatidylethanolamine transport via ABC system (n-C16:1, periplasm), encoded by TOT_010000232-t26_1-p1 or TOT_020000328-t26_1-p1 or TOT_020000446-t26_1-p1 or TOT_020001085-t26_1-p1.
- 4 H+ [cytosol] + 0.5 O2 [extracellular space] + 2 Plastocyanin(Cu+) [extracellular space] => H2O [extracellular space] + 2 H+ [extracellular space] + 2 Plastocyanin(Cu2+) [extracellular space]. Cytochrome c oxidase, synechocystis (2 protons periplasm), encoded by TOT_060000001-t26_1-p1.
- ATP [cytosol] + H2O [cytosol] + Phosphatidylglycerol (didodecanoyl, n-C12:0) [cytosol] => ADP [cytosol] + H+ [cytosol] + Phosphatidylglycerol (didodecanoyl, n-C12:0) [extracellular space] + Phosphate [cytosol]. Phosphatidylglycerol transport via ABC system (n-C12:0, periplasm), encoded by TOT_010000232-t26_1-p1 or TOT_020000328-t26_1-p1 or TOT_020000446-t26_1-p1 or TOT_020001085-t26_1-p1.
- ATP [cytosol] + H2O [cytosol] + Phosphatidylglycerol (ditetradecanoyl, n-C14:0) [cytosol] => ADP [cytosol] + H+ [cytosol] + Phosphatidylglycerol (ditetradecanoyl, n-C14:0) [extracellular space] + Phosphate [cytosol]. Phosphatidylglycerol transport via ABC system (n-C14:0, periplasm), encoded by TOT_010000232-t26_1-p1 or TOT_020000328-t26_1-p1 or TOT_020000446-t26_1-p1 or TOT_020001085-t26_1-p1.
- ATP [cytosol] + H2O [cytosol] + Phosphatidylglycerol (dioctadec-11-enoyl, n-C18:1) [cytosol] => ADP [cytosol] + H+ [cytosol] + Phosphatidylglycerol (dioctadec-11-enoyl, n-C18:1) [extracellular space] + Phosphate [cytosol]. Phosphatidylglycerol transport via ABC system (n-C18:1, periplasm), encoded by TOT_010000232-t26_1-p1 or TOT_020000328-t26_1-p1 or TOT_020000446-t26_1-p1 or TOT_020001085-t26_1-p1.
- ATP [cytosol] + H2O [cytosol] + Phosphatidylglycerophosphate (dihexadec-9-enoyl, n-C16:1) [cytosol] => ADP [cytosol] + H+ [cytosol] + Phosphatidylglycerophosphate (dihexadec-9-enoyl, n-C16:1) [extracellular space] + Phosphate [cytosol]. Phosphatidylglycerophosphate transport via ABC system (n-C16:1, periplasm), encoded by TOT_010000232-t26_1-p1 or TOT_020000328-t26_1-p1 or TOT_020000446-t26_1-p1 or TOT_020001085-t26_1-p1.
- ATP [cytosol] + H2O [cytosol] + Phosphatidylglycerophosphate (dioctadecanoyl, n-C18:0) [cytosol] => ADP [cytosol] + H+ [cytosol] + Phosphatidylglycerophosphate (dioctadecanoyl, n-C18:0) [extracellular space] + Phosphate [cytosol]. Phosphatidylglycerophosphate transport via ABC system (n-C18:0, periplasm), encoded by TOT_010000232-t26_1-p1 or TOT_020000328-t26_1-p1 or TOT_020000446-t26_1-p1 or TOT_020001085-t26_1-p1.
- protein [cytosol] => protein [extracellular]. Protein_t, no gene assigned.
- R Acetoin [extracellular space] + ATP [cytosol] + H2O [cytosol] => R Acetoin [cytosol] + ADP [cytosol] + H+ [cytosol] + Phosphate [cytosol]. Acetoin transport via ABC system, encoded by TOT_030000644-t26_1-p1.
- R Acetoin [cytosol] + ATP [cytosol] + H2O [cytosol] => R Acetoin [extracellular space] + ADP [cytosol] + H+ [cytosol] + Phosphate [cytosol]. Acetoin efflux  via ABC system, encoded by TOT_030000644-t26_1-p1.
- Formate [extracellular space] + H+ [extracellular space] => Formate [cytosol] + H+ [cytosol]. Formate transport in via proton symport, encoded by TOT_020000942-t26_1-p1.
- Formate [cytosol] + H+ [extracellular space] => Formate [extracellular space] + H+ [cytosol]. Formate transport out via proton antiport, no gene assigned.
- H+ [extracellular space] + Nitrite [extracellular space] => H+ [cytosol] + Nitrite [cytosol]. Nitrite transport in via proton symport, reversible, no gene assigned.
- H+ [extracellular space] + Nitrite [cytosol] => H+ [cytosol] + Nitrite [extracellular space]. Nitrite transport out via proton antiport, no gene assigned.
- ATP [cytosol] + H2O [cytosol] + D-Ribose [extracellular space] => ADP [cytosol] + H+ [cytosol] + Phosphate [cytosol] + D-Ribose [cytosol]. D-ribose transport via ABC system (EC 3.6.3.17), no gene assigned.
- ATP [cytosol] + H2O [cytosol] + D-Ribose [cytosol] => ADP [cytosol] + H+ [cytosol] + Phosphate [cytosol] + D-Ribose [extracellular space]. D ribose transport out via ABC system, no gene assigned.
- ATP [cytosol] + H2O [cytosol] + Cold adapted KDO(2)-lipid (A) [cytosol] => ADP [cytosol] + H+ [cytosol] + Cold adapted KDO(2)-lipid (A) [extracellular space] + Phosphate [cytosol]. Lipid (cold) A transport via ABC system (periplasm), encoded by TOT_020000328-t26_1-p1 or TOT_020000446-t26_1-p1 or TOT_020001085-t26_1-p1.
- ATP [cytosol] + H2O [cytosol] + Cold adapted KDO(2)-lipid (A) [extracellular space] => ADP [cytosol] + H+ [cytosol] + Cold adapted KDO(2)-lipid (A) [cytosol] + Phosphate [cytosol]. Cold lipid A transport via ABC system (periplasm to extracellular), encoded by TOT_010000104-t26_1-p1.
- ATP [cytosol] + H2O [cytosol] + KDO(2)-lipid (A) [cytosol] => ADP [cytosol] + H+ [cytosol] + KDO(2)-lipid (A) [extracellular space] + Phosphate [cytosol]. Lipid A transport via ABC system (periplasm), encoded by TOT_020000328-t26_1-p1 or TOT_020000446-t26_1-p1 or TOT_020001085-t26_1-p1.
- ATP [cytosol] + H2O [cytosol] + KDO(2)-lipid (A) [extracellular space] => ADP [cytosol] + H+ [cytosol] + KDO(2)-lipid (A) [cytosol] + Phosphate [cytosol]. Lipid A transport via ABC system (periplasm to extracellular), encoded by TOT_010000104-t26_1-p1.
- ATP [cytosol] + Core oligosaccharide lipid A [cytosol] + H2O [cytosol] => ADP [cytosol] + Core oligosaccharide lipid A [extracellular space] + H+ [cytosol] + Phosphate [cytosol]. Core oligosaccharide lipid A transport via ABC system (periplasm), encoded by TOT_010000232-t26_1-p1 or TOT_020000328-t26_1-p1 or TOT_020000446-t26_1-p1 or TOT_020001085-t26_1-p1.
- ATP [cytosol] + Core oligosaccharide lipid A [extracellular space] + H2O [cytosol] => ADP [cytosol] + Core oligosaccharide lipid A [cytosol] + H+ [cytosol] + Phosphate [cytosol]. Core oligosaccharide lipid A transport via ABC system (periplasm to extracellular), encoded by TOT_010000104-t26_1-p1.
- ATP [cytosol] + H2O [cytosol] + KDO(2)-lipid IV(A) [cytosol] => ADP [cytosol] + H+ [cytosol] + KDO(2)-lipid IV(A) [extracellular space] + Phosphate [cytosol]. KDO(2)-lipid IV A transport via ABC system (periplasm), encoded by TOT_020000328-t26_1-p1 or TOT_020000446-t26_1-p1 or TOT_020001085-t26_1-p1.
- ATP [cytosol] + H2O [cytosol] + KDO(2)-lipid IV(A) [extracellular space] => ADP [cytosol] + H+ [cytosol] + KDO(2)-lipid IV(A) [cytosol] + Phosphate [cytosol]. KDO(2)-lipid IV A transport via ABC system (periplasm to extracellular), encoded by TOT_010000104-t26_1-p1.